Achromobacter xylosoxidans GCA_029837755.1 (cristalzucsd/Achromobacter_xylosoxidans): Oxidative Phosphorylation
Organism: Achromobacter xylosoxidans
26 reactions and 71 genes.
The model file names no subsystems; reactions are grouped by the subsystem or pathway that their identifiers have in BiGG, VMH, KEGG or MetaCyc, so a group may be only a fragment of its pathway.

reaction | equation | compartment | EC | gene rule | PMID
Glycerol-3-phosphate dehydrogenase (ubiquinone-8) | Glycerol 3-phosphate + Ubiquinone-8 -> Dihydroxyacetone phosphate + Ubiquinol-8 | cytoplasm | - | G_MDH0523549__46__1 or G_MDH0522216__46__1 | -
Carnityl-CoA dehydratse | L-Carnitinyl-CoA <-> H2O + Crotonobetainyl-CoA | cytoplasm | 4.2.1.149 | G_MDH0521824__46__1 | -
Thioredoxin reductase (NADPH) | H+ + Oxidized thioredoxin + NADPH -> NADP+ + Reduced thioredoxin | cytoplasm | 1.8.1.9, 1.6.4.5 | G_MDH0519838__46__1 or G_MDH0520669__46__1 or G_MDH0523568__46__1 or G_MDH0524270__46__1 | -
NADH dehydrogenase (ubiquinone-8 ) | H+ + Ubiquinone-8 + NADH -> NAD+ + Ubiquinol-8 | cytoplasm | - | G_MDH0518771__46__1 or (G_MDH0522049__46__1 and G_MDH0522048__46__1 and G_MDH0522047__46__1 and G_MDH0522046__46__1 and G_MDH0522045__46__1 and G_MDH0522044__46__1 and G_MDH0522043__46__1 and G_MDH0522042__46__1 and G_MDH0522041__46__1 and G_MDH0522040__46__1 and G_MDH0522039__46__1 and G_MDH0522038__46__1 and G_MDH0522037__46__1) | -
NAD(P) transhydrogenase (periplasm) | 2 H+ [periplasm] + NADP+ [cytoplasm] + NADH [cytoplasm] -> 2 H+ [cytoplasm] + NAD+ [cytoplasm] + NADPH [cytoplasm] | several | 1.6.1.1 | G_MDH0520452__46__1 and G_MDH0520450__46__1 | -
ATP synthase (four protons for one ATP) (periplasm) | 4 H+ [periplasm] + ADP [cytoplasm] + Phosphate [cytoplasm] <-> 3 H+ [cytoplasm] + ATP [cytoplasm] + H2O [cytoplasm] | several | 3.6.3.14 | G_MDH0519812__46__1 and G_MDH0519812__46__1 and G_MDH0519812__46__1 and G_MDH0519809__46__1 and G_MDH0519808__46__1 and G_MDH0519808__46__1 and (G_MDH0519806__46__1 or G_MDH0519806__46__1) and G_MDH0519805__46__1 | -
Cytochrome oxidase bd (ubiquinol-8: 2 protons) (periplasm) | 2 H+ [cytoplasm] + 0.5 O2 [cytoplasm] + Ubiquinol-8 [cytoplasm] -> 2 H+ [periplasm] + H2O [cytoplasm] + Ubiquinone-8 [cytoplasm] | several | - | (G_MDH0521563__46__1 or G_MDH0518638__46__1 or G_MDH0519610__46__1) and (G_MDH0521564__46__1 or G_MDH0518637__46__1 or G_MDH0519609__46__1) and G_MDH0519608__46__1 | -
L-Lactate dehydrogenase (ubiquinone) | Ubiquinone-8 + L-Lactate -> Ubiquinol-8 + Pyruvate | cytoplasm | 1.1.2.3 | G_MDH0519012__46__1 or G_MDH0524743__46__1 or G_MDH0524103__46__1 or G_MDH0520267__46__1 or G_MDH0519901__46__1 or G_MDH0519637__46__1 | -
Pyruvate oxidase | H2O + Ubiquinone-8 + Pyruvate -> Acetate + Ubiquinol-8 + CO2 | cytoplasm | - | G_MDH0518886__46__1 | -
NADPH Quinone Reductase (Ubiquinone-8) | H+ + Ubiquinone-8 + NADPH -> Ubiquinol-8 + NADP+ | cytoplasm | - | G_MDH0522039__46__1 or G_MDH0524253__46__1 or G_MDH0522037__46__1 or G_MDH0522038__46__1 | -
Polyphosphate kinase | ATP + Diphosphate -> Inorganic triphosphate + ADP | cytoplasm | - | G_MDH0523078__46__1 | -
Carnitine-CoA racemase | L-Carnitinyl-CoA <-> D-carnitinyl-CoA | cytoplasm | 5.1.1 | G_MDH0521824__46__1 | -
Polyphosphate kinase | Phosphate + ATP -> ADP + Diphosphate | cytoplasm | - | G_MDH0523078__46__1 | -
Quinol monooxygenase (Ubiquinol-8) | 2 O2 + Ubiquinol-8 -> 2 H+ + 2 Superoxide anion + Ubiquinone-8 | cytoplasm | - | - | -
Hydrogenase (ubiquinone-8: 2 protons) (periplasm) | 2 H+ [cytoplasm] + Ubiquinone-8 [cytoplasm] + Hydrogen [cytoplasm] -> 2 H+ [periplasm] + Ubiquinol-8 [cytoplasm] | several | - | G_MDH0522049__46__1 or G_MDH0522049__46__1 | -
NADH dehydrogenase (ubiquinone-8 & 3 protons) (periplasm) | 4 H+ [cytoplasm] + Ubiquinone-8 [cytoplasm] + NADH [cytoplasm] -> 3 H+ [periplasm] + NAD+ [cytoplasm] + Ubiquinol-8 [cytoplasm] | several | 1.6.5.3 | G_MDH0523146__46__1 | -
NAD transhydrogenase | NAD+ + NADPH -> NADP+ + NADH | cytoplasm | 1.6.1.3, 1.6.1.2, 1.6.1.1 | G_MDH0520452__46__1 and G_MDH0520451__46__1 and G_MDH0520450__46__1 | -
D-lactate dehydrogenase | Ubiquinone-8 + D-Lactate -> Ubiquinol-8 + Pyruvate | cytoplasm | - | G_MDH0518716__46__1 | -
Cytochrome oxidase bo3 (ubiquinol-8: 4 protons) (periplasm) | 4 H+ [cytoplasm] + 0.5 O2 [cytoplasm] + Ubiquinol-8 [cytoplasm] -> 4 H+ [periplasm] + H2O [cytoplasm] + Ubiquinone-8 [cytoplasm] | several | - | (G_MDH0522706__46__1 or G_MDH0518950__46__1) and (G_MDH0522707__46__1 or G_MDH0522707__46__1 or G_MDH0518951__46__1) and (G_MDH0522705__46__1 or G_MDH0518949__46__1) and (G_MDH0518948__46__1 or G_MDH0522704__46__1) | -
Succinate dehydrogenase (irreversible) | Ubiquinone-8 + Succinate -> Ubiquinol-8 + Fumarate | cytoplasm | - | G_MDH0523109__46__1 and G_MDH0523108__46__1 and G_MDH0523111__46__1 and G_MDH0523110__46__1 and G_MDH0523107__46__1 and G_MDH0519358__46__1 | -
Formate dehydrogenase (quinone-8) (periplasm) | 2 H+ [cytoplasm] + Formate [periplasm] + Ubiquinone-8 [cytoplasm] -> H+ [periplasm] + Ubiquinol-8 [cytoplasm] + CO2 [periplasm] | several | - | G_MDH0519869__46__1 and (G_MDH0519868__46__1 or G_MDH0519868__46__1) and G_MDH0519867__46__1 | -
Glucose dehydrogenase (ubiquinone-8 as acceptor) (periplasm) | H2O [periplasm] + D-Glucose [periplasm] + Ubiquinone-8 [cytoplasm] -> H+ [periplasm] + D-Gluconate [periplasm] + Ubiquinol-8 [cytoplasm] | several | - | G_MDH0524089__46__1 | -
Nitrite Reductase (NADH) | 5 H+ + 3 NADH + Nitrite -> 3 NAD+ + Ammonium + 2 H2O | cytoplasm | 1.7.1.4, 1.7.1.15 | G_MDH0518926__46__1 and G_MDH0518925__46__1 | -
Hydrogenase (Demethylmenaquinone-8: 2 protons) (periplasm) | 2 H+ [cytoplasm] + 2-Demethylmenaquinone 8 [cytoplasm] + Hydrogen [cytoplasm] -> 2 H+ [periplasm] + 2-Demethylmenaquinol 8 [cytoplasm] | several | 1.18.99.1 | G_MDH0524991__46__1 | -
Dimethyl sulfoxide reductase (Demethylmenaquinol 8) | 2-Demethylmenaquinol 8 + Dimethyl sulfoxide -> 2-Demethylmenaquinone 8 + H2O + Dimethyl sulfide | cytoplasm | - | G_MDH0524991__46__1 and G_MDH0524992__46__1 and G_MDH0524993__46__1 | -
Glycerol-3-phosphate dehydrogenase (demethylmenaquinone-8) | Glycerol 3-phosphate + 2-Demethylmenaquinone 8 -> Dihydroxyacetone phosphate + 2-Demethylmenaquinol 8 | cytoplasm | 1.1.99.5 | G_MDH0519599__46__1 | -